One subsystem of AGORA2 Clostridium ramosum VPI 0427 DSM 1402, a genome-scale metabolic model of Clostridium ramosum VPI 0427 DSM 1402, version 2.01: 13 reactions and 7 genes.

1. aconitase (half-reaction A, Citrate hydro-lyase), EC 4.2.1.3
   Citrate ⇌ cis-Aconitate + H2O  (cytosol)
   Genes: 445974.6.peg.2855

2. aconitase (half-reaction B, Isocitrate hydro-lyase), EC 4.2.1.3
   cis-Aconitate + H2O ⇌ Isocitrate  (cytosol)
   Genes: 445974.6.peg.2855

3. isocitrate dehydrogenase NAD, EC 1.1.1.41
   Isocitrate + NAD+ ⇌ 2-Oxoglutarate + CO2 + NADH  (cytosol)
   Genes: 445974.6.2854_8.peg

4. Oxaloacetate synthase, reversible, EC 2.3.3.1, 2.3.3.3, 4.1.3.7
   Citrate + CoA + H+ ⇌ Acetyl-CoA + H2O + Oxaloacetate  (cytosol)
   Genes: 445974.6.1926.peg

5. Malate Dehydrogenase, EC 1.1.1.299, 1.1.1.37
   L-malate + NAD+ ⇌ H+ + NADH + Oxaloacetate  (cytosol)
   Genes: 445974.6.1231_38.peg

6. phosphoenolpyruvate carboxykinase, EC 4.1.1.49
   ATP + Oxaloacetate → ADP + CO2 + Phosphoenolpyruvate  (cytosol)
   Genes: 445974.6.1160_20.peg

7. succinate dehyrdogenase, EC 1.3.99.1
   FADH2 + Ubiquinone-8 ⇌ FAD + Ubiquinol-8  (cytosol)

8. fumarate reductase, EC 1.3.99.1
   Fumarate + Menaquinol 8 → Menaquinone 8 + Succinate  (cytosol)

9. succinate dehydrogenase, EC 1.3.5.2
   FAD + Succinate ⇌ FADH2 + Fumarate  (cytosol)

10. fumarate reductase, EC 1.3.99.1
   2-Demethylmenaquinol 8 + Fumarate → 2-Demethylmenaquinone 8 + Succinate  (cytosol)

11. succinate dehydrogenase (irreversible), EC 1.3.5.2
   Ubiquinone-8 + Succinate → Fumarate + Ubiquinol-8  (cytosol)

12. fumarate reductase, EC 1.3.99.1
   Fumarate + Ubiquinol-8 → Ubiquinone-8 + Succinate  (cytosol)

13. Fumarase, EC 4.2.1.2
   Fumarate + H2O ⇌ L-malate  (cytosol)
   Genes: 445974.6.1646.peg or 445974.6.1647.peg

Genes: 445974.6.peg.2855, 445974.6.1646.peg, 445974.6.1647.peg, 445974.6.2854_8.peg, 445974.6.1231_38.peg, 445974.6.1926.peg, 445974.6.1160_20.peg

Subsystem: Citric acid cycle